One subsystem of 44275.5 (emmamglass/PATHGENN), a genome-scale metabolic model of Leptospira interrogans serovar Copenhageni: 18 reactions and 20 genes.
The model file names no subsystems; reactions are grouped by the subsystem or pathway that their identifiers have in BiGG, VMH, KEGG or MetaCyc, so a group may be only a fragment of its pathway.
The model names genes by KEGG entries, such as lil:LA_1256. These are probably homologs, not this organism's own genes.

reaction | equation | compartment | EC | gene rule | PMID
L-Arogenate hydro-lyase (decarboxylating) | Pretyrosine + H+ → L-Phenylalanine + H2O + CO2 | cytosol | 4.2.1.51, 4.2.1.91 | lil:LA_1256 or hfr:G5S34_23215 or fva:FV113G1_16900 | -
Shikimate 5-Dehydrogenase | Shikimate + NADP ⇌ 3-Dehydroshikimate + NADPH + H+ | cytosol | 1.1.1.25, 1.1.1.282 | lic:LIC_12949 or puv:PUV_21100 | -
3-DEHYDROQUINATE-DEHYDRATASE-RXN | 5-Dehydroquinate ⇌ H2O + 3-Dehydroshikimate | cytosol | 4.2.1.10 | puv:PUV_21100 or lic:LIC_10039 | -
ATP:shikimate 3-phosphotransferase | ATP + Shikimate ⇌ ADP + H+ + 3-phosphoshikimate | cytosol | 2.7.1.71 | lil:LB_123 | -
3-Phosphoshikimate 1-Carboxyvinyltransferase | Phosphoenolpyruvate + 3-phosphoshikimate → 5-O--1-Carboxyvinyl-3-phosphoshikimate + Phosphate | cytosol | 2.5.1.19 | lic:LIC_12449 or een:BBD30_05545 | -
Chorismate Synthase | 5-O--1-Carboxyvinyl-3-phosphoshikimate → Phosphate + Chorismate | cytosol | 4.2.3.5 | lil:LA_0157 | -
Chorismate Mutase | Chorismate → Prephenate | cytosol | 5.4.99.5 | lil:LA_1256 | -
Prephenate Dehydratase | Prephenate + H+ → Phenylpyruvate + H2O + CO2 | cytosol | 4.2.1.51, 4.2.1.91 | lil:LA_1256 or hfr:G5S34_23215 or fva:FV113G1_16900 | -
Prephenate Dehydrogenase | NAD + Prephenate → NADH + CO2 + p-hydroxyphenylpyruvate | cytosol | 1.3.1.12 | lil:LA_1257 | -
ANS | L-Glutamine + Chorismate → Anthranilate + Pyruvate + L-Glutamate + H+ | cytosol | 4.1.3.27 | lil:LA_3629 or lic:LIC_10582 | -
ANPRT | Anthranilate + PRPP → PPi + H+ + N-5-phosphoribosyl-anthranilate | cytosol | 2.4.2.18 | lic:LIC_12541 | -
Pra Isomerase | N-5-phosphoribosyl-anthranilate ⇌ 1-(2-carboxyphenylamino)-1-deoxyribulose 5-phosphate | cytosol | 5.3.1.24 | lil:LA_2147 | -
1-(2-Carboxyphenylamino)-1-deoxy-D-ribulose-5-phosphate | H+ + 1-(2-carboxyphenylamino)-1-deoxyribulose 5-phosphate → H2O + CO2 + Indoleglycerol phosphate | cytosol | 4.1.1.48 | lil:LA_0840 | -
(1S,2R)-1-C-(Indol-3-Yl)Glycerol 3-Phosphate D-Glyceraldehyde-3-Phosphate-Lyase | Indoleglycerol phosphate ⇌ indol + Glyceraldehyde3-phosphate | cytosol | 4.1.2.8, 4.2.1.20 | lil:LA_3289 or lil:LA_3288 | -
L-Serine hydro-lyase (adding indoleglycerol-phosphate) | L-Serine + indol → L-Tryptophan + H2O | cytosol | 4.2.1.122, 4.2.1.20 | lil:LA_3289 or lil:LA_3288 | -
Chorismate Pyruvate-Lyase (Amino-Accepting; Anthranilate-Forming) | NH3 + Chorismate → H2O + Pyruvate + H+ + Anthranilate | cytosol | 4.1.3.27 | lil:LA_3629 or lic:LIC_10582 | -
Dahpsyn-Rxn.N | H2O + Phosphoenolpyruvate + D-Erythrose4-phosphate → Phosphate + DAHP | cytosol | 2.5.1.54, 4.1.2.15 | lic:LIC_13162 | -
3-Dehydroquinate-Synthase-Rxn.D | DAHP → 5-Dehydroquinate + Phosphate | cytosol | 4.2.3.4 | lil:LB_086 | -

Subsystem: Phenylalanine, tyrosine and tryptophan biosynthesis